Tetrahydrobiopterin metabolism in Haemophilus haemolyticus M19501
Subsystem of AGORA2 Haemophilus haemolyticus M19501, a genome-scale metabolic model of Haemophilus haemolyticus M19501, version 2.01. It holds 3 reactions and 2 genes.
Reactions are grouped by the subsystem they have in other AGORA2 strains.

- 6,7-dihydrobiopterin + H+ + NADH → NAD+ + 5,6,7,8-tetrahydrobiopterin in the cytoplasm. 6, 7-Dihydropteridine Reductase (EC 1.5.1.34), encoded by g.23309.CDS.378.
- GTP + H2O → 7,8-dihydroneopterin 3-triphosphate(4-) + Formate + H+ in the cytoplasm. GTP Cyclohydrolase I (EC 3.5.4.16), encoded by 1028803.3.peg.1076.
- 6,7-dihydrobiopterin + H+ + NADPH → NADP+ + 5,6,7,8-tetrahydrobiopterin in the cytoplasm. NADPH:6, 7-Dihydropteridine Oxidoreductase Ec:1.5.1.34, encoded by g.23309.CDS.378.

Genes: g.23309.CDS.378, 1028803.3.peg.1076